blankName (saracardoso/Metabolic_Models): Beta oxidation of even-chain fatty acids (peroxisomal)
Organism: Homo sapiens
50 reactions and 9 genes.

- 12,15,18,21-tetracosatetraenoyl-CoA + 11 CoA + 11 H2O + 11 NAD+ + 7 O2 → 12 acetyl-CoA + 11 H+ + 7 H2O2 + 11 NADH in the peroxisome. MAR03053, no gene assigned. Closed in the default model.
- (9Z,12Z,15Z,18Z,21Z)-tetracosapentaenoyl-CoA + 11 CoA + 11 H2O + 11 NAD+ + 6 O2 → 12 acetyl-CoA + 11 H+ + 6 H2O2 + 11 NADH in the peroxisome. MAR03054, no gene assigned. Closed in the default model.
- (9Z,12Z,15Z,18Z)-tetracosatetraenoyl-CoA + 11 CoA + 11 H2O + 11 NAD+ + 11 O2 → 12 acetyl-CoA + 3 H+ + 11 H2O2 + 11 NADH in the peroxisome. MAR03055, no gene assigned. Closed in the default model.
- hexacosanoyl-CoA + O2 → (2E)-hexacosenoyl-CoA + H2O2 in the peroxisome. MAR03057 (EC 1.3.3.6), encoded by ACOX3 or ACOX1. PMID 7876265, 17458872.
- (2E)-hexacosenoyl-CoA + H2O → 3-hydroxyhexacosanoyl-CoA in the peroxisome. MAR03058 (EC 4.2.1.17), encoded by HADHA and EHHADH and ECI1 and ECI2. PMID 16385454, 8902629, 9089413.
- 3-hydroxyhexacosanoyl-CoA + NAD+ → 3-oxohexacosanoyl-CoA + H+ + NADH in the peroxisome. MAR03059 (EC 1.1.1.35, 1.1.1.211), encoded by ACAA1 and EHHADH and HSD17B4. PMID 16385454, 8902629, 9089413.
- 3-oxohexacosanoyl-CoA + CoA → acetyl-CoA + tetracosanoyl-CoA in the peroxisome. MAR03060 (EC 2.3.1.16), encoded by ACAA1 and MYO5B. PMID 1679347.
- O2 + tetracosanoyl-CoA → (2E)-tetracosenoyl-CoA + H2O2 in the peroxisome. MAR03062 (EC 1.3.3.6), encoded by ACOX3 or ACOX1.
- (2E)-tetracosenoyl-CoA + H2O → 3-hydroxytetracosanoyl-CoA in the peroxisome. MAR03063 (EC 4.2.1.17), encoded by HADHA and EHHADH and ECI1 and ECI2.
- 3-hydroxytetracosanoyl-CoA + NAD+ → 3-oxotetracosanoyl-CoA + H+ + NADH in the peroxisome. MAR03064 (EC 1.1.1.35, 1.1.1.211), encoded by ACAA1 and EHHADH and HSD17B4.
- 3-oxotetracosanoyl-CoA + CoA → acetyl-CoA + docosanoyl-CoA in the peroxisome. MAR03065 (EC 2.3.1.16), encoded by ACAA1 and MYO5B.
- docosanoyl-CoA + O2 → (2E)-docosenoyl-CoA + H2O2 in the peroxisome. MAR03066 (EC 1.3.3.6), encoded by ACOX3 or ACOX1.
- (2E)-docosenoyl-CoA + H2O → 3-hydroxydocosanoyl-CoA in the peroxisome. MAR03067 (EC 4.2.1.17), encoded by HADHA and EHHADH and ECI1 and ECI2.
- 3-hydroxydocosanoyl-CoA + NAD+ → 3-oxodocosanoyl-CoA + H+ + NADH in the peroxisome. MAR03068 (EC 1.1.1.35, 1.1.1.211), encoded by ACAA1 and EHHADH and HSD17B4.
- 3-oxodocosanoyl-CoA + CoA → acetyl-CoA + eicosanoyl-CoA in the peroxisome. MAR03069 (EC 2.3.1.16), encoded by ACAA1 and MYO5B.
- eicosanoyl-CoA + O2 → (2E)-eicosenoyl-CoA + H2O2 in the peroxisome. MAR03070 (EC 1.3.3.6), encoded by ACOX3 or ACOX1.
- (2E)-eicosenoyl-CoA + H2O → 3-hydroxyeicosanoyl-CoA in the peroxisome. MAR03071 (EC 4.2.1.17), encoded by HADHA and EHHADH and ECI1 and ECI2.
- 3-hydroxyeicosanoyl-CoA + NAD+ → 3-oxoeicosanoyl-CoA + H+ + NADH in the peroxisome. MAR03072 (EC 1.1.1.35, 1.1.1.211), encoded by ACAA1 and EHHADH and HSD17B4.
- 3-oxoeicosanoyl-CoA + CoA → acetyl-CoA + stearoyl-CoA in the peroxisome. MAR03073 (EC 2.3.1.16), encoded by ACAA1 and MYO5B.
- O2 + stearoyl-CoA → (2E)-octadecenoyl-CoA + H2O2 in the peroxisome. MAR03074 (EC 1.3.3.6), encoded by ACOX3 or ACOX1.
- (2E)-octadecenoyl-CoA + H2O → 3-hydroxyoctadecanoyl-CoA in the peroxisome. MAR03075 (EC 4.2.1.17), encoded by HADHA and EHHADH and ECI1 and ECI2.
- 3-hydroxyoctadecanoyl-CoA + NAD+ → 3-oxooctadecanoyl-CoA + H+ + NADH in the peroxisome. MAR03076 (EC 1.1.1.35, 1.1.1.211), encoded by ACAA1 and EHHADH and HSD17B4.
- 3-oxooctadecanoyl-CoA + CoA → acetyl-CoA + palmitoyl-CoA in the peroxisome. MAR03077 (EC 2.3.1.16), encoded by ACAA1 and MYO5B.
- O2 + palmitoyl-CoA → (2E)-hexadecenoyl-CoA + H2O2 in the peroxisome. MAR03078 (EC 1.3.3.6), encoded by ACOX3 or ACOX1. PMID 17603022, 6240978, 7876265. Closed in the default model.
- (2E)-hexadecenoyl-CoA + H2O → (S)-3-hydroxyhexadecanoyl-CoA in the peroxisome. MAR03079 (EC 4.2.1.17), encoded by HADHA and EHHADH and ECI1 and ECI2. PMID 8012501, 8188243.
- (S)-3-hydroxyhexadecanoyl-CoA + NAD+ → 3-oxopalmitoyl-CoA + H+ + NADH in the peroxisome. MAR03080 (EC 1.1.1.35, 1.1.1.211), encoded by ACAA1 and EHHADH and HSD17B4. PMID 10231530, 10329704, 1550553, 1651711, 7150615, 8188243, 8687463, 9553139.
- 3-oxopalmitoyl-CoA + CoA → acetyl-CoA + myristoyl-CoA in the peroxisome. MAR03081 (EC 2.3.1.16), encoded by ACAA1 and MYO5B. PMID 10706581, 1121274, 1679347, 3194209, 6378901, 8241273.
- myristoyl-CoA + O2 → (2E)-tetradecenoyl-CoA + H2O2 in the peroxisome. MAR03082 (EC 1.3.3.6), encoded by ACOX3 or ACOX1. PMID 17603022, 6240978, 7876265.
- (2E)-tetradecenoyl-CoA + H2O → (S)-3-hydroxytetradecanoyl-CoA in the peroxisome. MAR03083 (EC 4.2.1.17), encoded by HADHA and EHHADH and ECI1 and ECI2. PMID 8012501, 8188243.
- (S)-3-hydroxytetradecanoyl-CoA + NAD+ → 3-oxotetradecanoyl-CoA + H+ + NADH in the peroxisome. MAR03084 (EC 1.1.1.35, 1.1.1.211), encoded by ACAA1 and EHHADH and HSD17B4. PMID 10231530, 10329704, 1550553, 1651711, 7150615, 8188243, 8687463, 9553139.
- 3-oxotetradecanoyl-CoA + CoA → acetyl-CoA + lauroyl-CoA in the peroxisome. MAR03085 (EC 2.3.1.16), encoded by ACAA1 and MYO5B. PMID 1121274, 1679347, 3194209, 6378901, 8241273.
- lauroyl-CoA + O2 → (2E)-dodecenoyl-CoA + H2O2 in the peroxisome. MAR03086 (EC 1.3.3.6), encoded by ACOX3 or ACOX1. PMID 17603022, 6240978, 7876265. Closed in the default model.
- (2E)-dodecenoyl-CoA + H2O → (S)-3-hydroxydodecanoyl-CoA in the peroxisome. MAR03087 (EC 4.2.1.17), encoded by HADHA and EHHADH and ECI1 and ECI2. PMID 8012501, 8188243.
- (S)-3-hydroxydodecanoyl-CoA + NAD+ → 3-oxododecanoyl-CoA + H+ + NADH in the peroxisome. MAR03088 (EC 1.1.1.35, 1.1.1.211), encoded by ACAA1 and EHHADH and HSD17B4. PMID 10231530, 10329704, 1550553, 1651711, 7150615, 8188243, 8687463, 9553139.
- 3-oxododecanoyl-CoA + CoA → acetyl-CoA + decanoyl-CoA in the peroxisome. MAR03089 (EC 2.3.1.16), encoded by ACAA1 and MYO5B. PMID 1121274, 1679347, 3194209, 6378901, 8241273.
- decanoyl-CoA + O2 → (2E)-decenoyl-CoA + H2O2 in the peroxisome. MAR03090 (EC 1.3.3.6), encoded by ACOX3 or ACOX1. PMID 17603022, 6240978, 7876265. Closed in the default model.
- (2E)-decenoyl-CoA + H2O → (S)-hydroxydecanoyl-CoA in the peroxisome. MAR03091 (EC 4.2.1.17), encoded by HADHA and EHHADH and ECI1 and ECI2. PMID 8012501, 8188243.
- (S)-hydroxydecanoyl-CoA + NAD+ → 3-oxodecanoyl-CoA + H+ + NADH in the peroxisome. MAR03092 (EC 1.1.1.35, 1.1.1.211), encoded by ACAA1 and EHHADH and HSD17B4. PMID 10231530, 10329704, 1550553, 1651711, 7150615, 8188243, 8687463, 9553139.
- 3-oxodecanoyl-CoA + CoA → acetyl-CoA + octanoyl-CoA in the peroxisome. MAR03093 (EC 2.3.1.16), encoded by ACAA1 and MYO5B. PMID 1121274, 1679347, 3194209, 6378901, 8241273.
- O2 + octanoyl-CoA → (2E)-octenoyl-CoA + H2O2 in the peroxisome. MAR03094 (EC 1.3.3.6), encoded by ACOX3 or ACOX1. PMID 13295225, 3597357.
- (2E)-octenoyl-CoA + H2O → (S)-hydroxyoctanoyl-CoA in the peroxisome. MAR03095 (EC 4.2.1.17), encoded by HADHA and EHHADH and ECI1 and ECI2. PMID 8012501, 8188243, 13295248.
- (S)-hydroxyoctanoyl-CoA + NAD+ → 3-oxooctanoyl-CoA + H+ + NADH in the peroxisome. MAR03096 (EC 1.1.1.35, 1.1.1.211), encoded by ACAA1 and EHHADH and HSD17B4. PMID 10231530, 10329704, 1550553, 1651711, 7150615, 8188243, 8687463, 9553139, 8687463.
- 3-oxooctanoyl-CoA + CoA → acetyl-CoA + hexanoyl-CoA in the peroxisome. MAR03097 (EC 2.3.1.16), encoded by ACAA1 and MYO5B. PMID 1121274, 1679347, 3194209, 6378901, 8241273, 1550553.
- hexanoyl-CoA + O2 → (2E)-hexenoyl-CoA + H2O2 in the peroxisome. MAR03098 (EC 1.3.3.6), encoded by ACOX3 or ACOX1. PMID 13295225, 3597357.
- (2E)-hexenoyl-CoA + H2O → (S)-hydroxyhexanoyl-CoA in the peroxisome. MAR03099 (EC 4.2.1.17), encoded by HADHA and EHHADH and ECI1 and ECI2. PMID 8012501, 8188243.
- (S)-hydroxyhexanoyl-CoA + NAD+ → 3-oxohexanoyl-CoA + H+ + NADH in the peroxisome. MAR03100 (EC 1.1.1.35, 1.1.1.211), encoded by ACAA1 and EHHADH and HSD17B4. PMID 10231530, 10329704, 1550553, 1651711, 7150615, 8188243, 8687463, 9553139, 8687463.
- 3-oxohexanoyl-CoA + CoA → acetyl-CoA + butyryl-CoA in the peroxisome. MAR03101 (EC 2.3.1.16), encoded by ACAA1 and MYO5B. PMID 10806397, 1121274, 1679347, 1735445, 1979337, 2048733, 3194209, 6378901, 8241273, 1550553.
- butyryl-CoA + O2 → crotonyl-CoA + H2O2 in the peroxisome. MAR03102 (EC 1.3.3.6), encoded by ACOX3 or ACOX1. PMID 13295225, 3597357.
- crotonyl-CoA + H2O → (S)-3-hydroxybutyryl-CoA in the peroxisome. MAR03103 (EC 4.2.1.17), encoded by HADHA and EHHADH and ECI1 and ECI2. PMID 1735445, 8012501, 8188243, 13295248.
- (S)-3-hydroxybutyryl-CoA + NAD+ → acetoacetyl-CoA + H+ + NADH in the peroxisome. MAR03104 (EC 1.1.1.35, 1.1.1.211), encoded by ACAA1 and EHHADH and HSD17B4. PMID 10231530, 10329704, 1651711, 1735445, 6773478, 7150615, 8188243, 8687463, 9553139, 8687463, 10231530.